KERATAN SULFATE SYNTHESIS in an organism or community that the file does not name
Subsystem of reduced_model_S36 (LewisLabUCSD/iCHO3K), a genome-scale metabolic model of an organism or community that the file does not name. It holds 22 reactions and 22 genes.

reaction | equation | compartment | EC | gene rule | PMID
beta-N-acetylglucosaminylglycopeptide beta-1,4-galactosyltransferase, Golgi | 2 udpgalactose + core4 g -> 2 H+ + 2 udp c9h11n2o12p2 + keratan sulfate ii biosynthesis, precursor 1 | Golgi apparatus | - | B4galt5 or B4galt1 or B4galt3 or B4galt2 or B4galt4 | -
beta-galactoside alpha-2,3-sialyltransferase | cmp-n-acetylneuraminate + keratan sulfate ii biosynthesis, precursor 1 -> H+ + cmp c9h12n3o8p + keratan sulfate ii boisynthesis, precursor 2 | Golgi apparatus | - | St3gal4 or LOC100754088 or St3gal2 or LOC113830741 | -
N-acetyllactosaminide beta-1,3-N-acetylglucosaminyltransferase, Golgi apparatus | udp-n-acetyl-d-glucosamine + keratan sulfate ii boisynthesis, precursor 2 -> H+ + udp c9h11n2o12p2 + keratan sulfate ii biosynthesis, precursor 3 | Golgi apparatus | - | B3gnt2 or B3gnt4 or B4gat1 or B3gnt7 or B3gntl1 or B3gnt3 or B3gnt8 or B3gnt9 | -
beta-N-acetylglucosaminylglycopeptide beta-1,4-galactosyltransferase, Golgi | udpgalactose + keratan sulfate ii biosynthesis, precursor 3 -> H+ + udp c9h11n2o12p2 + keratan sulfate ii biosynthesis, precursor 4 | Golgi apparatus | - | B4galt5 or B4galt1 or B4galt3 or B4galt2 or B4galt4 | -
N-acetyllactosaminide beta-1,3-N-acetylglucosaminyltransferase, Golgi apparatus | udp-n-acetyl-d-glucosamine + keratan sulfate ii biosynthesis, precursor 4 -> H+ + udp c9h11n2o12p2 + keratan sulfate ii biosynthesis, precursor 5 | Golgi apparatus | - | B3gnt2 or B3gnt4 or B4gat1 or B3gnt7 or B3gntl1 or B3gnt3 or B3gnt8 or B3gnt9 | -
galactose/N-acetylglucosamine 6-O-sulfotransferase, Golgi apparatus | keratan sulfate ii biosynthesis, precursor 5 + 3'-phosphoadenosine 5'-phosphosulfate; (2r,3s,4r,5r)-5-(6-amino-9h-purin-9-yl)-4-hydroxy-2-({[(sulfonatooxy)phosphinato]oxy}methyl)oxolan-3-yl phosphate -> H+ + keratan sulfate ii biosynthesis, precursor 6 + adenosine 3',5'-bismonophosphate | Golgi apparatus | - | Chst2 or Chst4 or Chst6 | -
beta-N-acetylglucosaminylglycopeptide beta-1,4-galactosyltransferase, Golgi | udpgalactose + keratan sulfate ii biosynthesis, precursor 6 -> H+ + udp c9h11n2o12p2 + keratan sulfate ii biosynthesis, precursor 7 | Golgi apparatus | - | B4galt5 or B4galt1 or B4galt3 or B4galt2 or B4galt4 | -
N-acetyllactosaminide beta-1,3-N-acetylglucosaminyltransferase, Golgi apparatus | udp-n-acetyl-d-glucosamine + keratan sulfate ii biosynthesis, precursor 7 -> H+ + udp c9h11n2o12p2 + keratan sulfate ii biosynthesis, precursor 8 | Golgi apparatus | - | B3gnt2 or B3gnt4 or B4gat1 or B3gnt7 or B3gntl1 or B3gnt3 or B3gnt8 or B3gnt9 | -
galactose/N-acetylglucosamine 6-O-sulfotransferase, Golgi apparatus | keratan sulfate ii biosynthesis, precursor 8 + 3'-phosphoadenosine 5'-phosphosulfate; (2r,3s,4r,5r)-5-(6-amino-9h-purin-9-yl)-4-hydroxy-2-({[(sulfonatooxy)phosphinato]oxy}methyl)oxolan-3-yl phosphate -> H+ + keratan sulfate ii biosynthesis, precursor 9 + adenosine 3',5'-bismonophosphate | Golgi apparatus | - | Chst2 or Chst4 or Chst6 | -
beta-N-acetylglucosaminylglycopeptide beta-1,4-galactosyltransferase, Golgi | udpgalactose + keratan sulfate ii biosynthesis, precursor 9 -> H+ + udp c9h11n2o12p2 + keratan sulfate ii biosynthesis, precursor 10 | Golgi apparatus | - | B4galt5 or B4galt1 or B4galt3 or B4galt2 or B4galt4 | -
galactose/N-acetylglucosamine 6-O-sulfotransferase, Golgi apparatus | keratan sulfate ii biosynthesis, precursor 10 + 3'-phosphoadenosine 5'-phosphosulfate; (2r,3s,4r,5r)-5-(6-amino-9h-purin-9-yl)-4-hydroxy-2-({[(sulfonatooxy)phosphinato]oxy}methyl)oxolan-3-yl phosphate -> H+ + adenosine 3',5'-bismonophosphate + keratan sulfate ii (core 4-linked) | Golgi apparatus | - | Chst1 or Chst3 | -
beta-galactoside alpha-2,3-sialyltransferase (core 2) | cmp-n-acetylneuraminate + core2 g -> H+ + cmp c9h12n3o8p + keratan sulfate ii biosynthesis, precursor 1 | Golgi apparatus | - | St3gal4 or LOC100754088 or St3gal2 or LOC113830741 | -
beta-N-acetylglucosaminylglycopeptide beta-1,4-galactosyltransferase, Golgi | udpgalactose + keratan sulfate ii biosynthesis, precursor 1 -> H+ + udp c9h11n2o12p2 + keratan sulfate ii biosynthesis, precursor 2 | Golgi apparatus | - | B4galt5 or B4galt1 or B4galt3 or B4galt2 or B4galt4 | -
N-acetyllactosaminide beta-1,3-N-acetylglucosaminyltransferase, Golgi apparatus | udp-n-acetyl-d-glucosamine + keratan sulfate ii biosynthesis, precursor 2 -> H+ + udp c9h11n2o12p2 + keratan sulfate ii biosynthesis, precursor 3 | Golgi apparatus | - | B3gnt2 or B3gnt4 or B4gat1 or B3gnt7 or B3gntl1 or B3gnt3 or B3gnt8 or B3gnt9 | -
beta-N-acetylglucosaminylglycopeptide beta-1,4-galactosyltransferase, Golgi | udpgalactose + keratan sulfate ii biosynthesis, precursor 3 -> H+ + udp c9h11n2o12p2 + keratan sulfate ii biosynthesis, precursor 4 | Golgi apparatus | - | B4galt5 or B4galt1 or B4galt3 or B4galt2 or B4galt4 | -
N-acetyllactosaminide beta-1,3-N-acetylglucosaminyltransferase, Golgi apparatus | udp-n-acetyl-d-glucosamine + keratan sulfate ii biosynthesis, precursor 4 -> H+ + udp c9h11n2o12p2 + keratan sulfate ii biosynthesis, precursor 5 | Golgi apparatus | - | B3gnt2 or B3gnt4 or B4gat1 or B3gnt7 or B3gntl1 or B3gnt3 or B3gnt8 or B3gnt9 | -
galactose/N-acetylglucosamine 6-O-sulfotransferase, Golgi apparatus | keratan sulfate ii biosynthesis, precursor 5 + 3'-phosphoadenosine 5'-phosphosulfate; (2r,3s,4r,5r)-5-(6-amino-9h-purin-9-yl)-4-hydroxy-2-({[(sulfonatooxy)phosphinato]oxy}methyl)oxolan-3-yl phosphate -> H+ + keratan sulfate ii biosynthesis, precursor 6 + adenosine 3',5'-bismonophosphate | Golgi apparatus | - | Chst2 or Chst4 or Chst6 | -
beta-N-acetylglucosaminylglycopeptide beta-1,4-galactosyltransferase, Golgi | udpgalactose + keratan sulfate ii biosynthesis, precursor 6 -> H+ + udp c9h11n2o12p2 + keratan sulfate ii biosynthesis, precursor 7 | Golgi apparatus | - | B4galt5 or B4galt1 or B4galt3 or B4galt2 or B4galt4 | -
N-acetyllactosaminide beta-1,3-N-acetylglucosaminyltransferase, Golgi apparatus | udp-n-acetyl-d-glucosamine + keratan sulfate ii biosynthesis, precursor 7 -> H+ + udp c9h11n2o12p2 + keratan sulfate ii biosynthesis, precursor 8 | Golgi apparatus | - | B3gnt2 or B3gnt4 or B4gat1 or B3gnt7 or B3gntl1 or B3gnt3 or B3gnt8 or B3gnt9 | -
galactose/N-acetylglucosamine 6-O-sulfotransferase, Golgi apparatus | keratan sulfate ii biosynthesis, precursor 8 + 3'-phosphoadenosine 5'-phosphosulfate; (2r,3s,4r,5r)-5-(6-amino-9h-purin-9-yl)-4-hydroxy-2-({[(sulfonatooxy)phosphinato]oxy}methyl)oxolan-3-yl phosphate -> H+ + keratan sulfate ii biosynthesis, precursor 9 + adenosine 3',5'-bismonophosphate | Golgi apparatus | - | Chst2 or Chst4 or Chst6 | -
beta-N-acetylglucosaminylglycopeptide beta-1,4-galactosyltransferase, Golgi | udpgalactose + keratan sulfate ii biosynthesis, precursor 9 -> H+ + udp c9h11n2o12p2 + keratan sulfate ii biosynthesis, precursor 10 | Golgi apparatus | - | B4galt5 or B4galt1 or B4galt3 or B4galt2 or B4galt4 | -
galactose/N-acetylglucosamine 6-O-sulfotransferase, Golgi apparatus | keratan sulfate ii biosynthesis, precursor 10 + 3'-phosphoadenosine 5'-phosphosulfate; (2r,3s,4r,5r)-5-(6-amino-9h-purin-9-yl)-4-hydroxy-2-({[(sulfonatooxy)phosphinato]oxy}methyl)oxolan-3-yl phosphate -> H+ + adenosine 3',5'-bismonophosphate + keratan sulfate ii (core 2-linked) | Golgi apparatus | - | Chst1 or Chst3 | -

Genes: B3gnt2, B3gnt4, B4gat1, B3gnt7, B3gntl1, B3gnt3, B3gnt8, B3gnt9, B4galt5, B4galt1, B4galt3, B4galt2, B4galt4, St3gal4, LOC100754088, St3gal2, LOC113830741, Chst2, Chst4, Chst6, Chst1, Chst3